Riboflavin metabolism in Shewanella baltica
Subsystem of Shewanella_baltica_S30_bc25_testmultiplegenomes (TheMEMOLab/SalmonMicrobialGenomeAtlas_SMGA), a genome-scale metabolic model of Shewanella baltica. It holds 9 reactions and 8 genes.
The model file names no subsystems; reactions are grouped by the subsystem or pathway that their identifiers have in BiGG, VMH, KEGG or MetaCyc, so a group may be only a fragment of its pathway.

1. GTP 7 8 8 9 dihydrolase diphosphate forming, EC 3.5.4.25
   3 H2O + GTP -> 3 H+ + Diphosphate + Formate + 2 5 Diamino 6 hydroxy 4 5 phosphoribosylamino pyrimidine  (cytosol)
   Genes: Shewanella_baltica_S30_bc25__testmultiplegenomes.RAST.CDS.1167 or Shewanella_baltica_S30_bc25__testmultiplegenomes.RAST.CDS.2844

2. 2 5 Diamino 6 hydroxy 4 5 phosphoribosylamino pyrimidine 2 aminohydrolase, EC 3.5.4.26
   H2O + H+ + 2 5 Diamino 6 hydroxy 4 5 phosphoribosylamino pyrimidine -> Ammonium + 5-Amino-6-(5'-phosphoribosylamino)uracil  (cytosol)
   Genes: Shewanella_baltica_S30_bc25__testmultiplegenomes.RAST.CDS.1165

3. 5 amino 6 5 phosphoribitylaminouracil NADP plus 1 oxidoreductase, EC 1.1.1.193
   NADP+ + 5-Amino-6-(5'-phosphoribitylamino)uracil <-> H+ + NADPH + 5-Amino-6-(5'-phosphoribosylamino)uracil  (cytosol)
   Genes: Shewanella_baltica_S30_bc25__testmultiplegenomes.RAST.CDS.1165

4. D ribulose 5 phosphate formate lyase L 3 4 dihydroxybutan 2 one 4 phosphate forming, EC 4.1.99.12
   D-Ribulose 5-phosphate -> H+ + Formate + 3,4-dihydroxy-2-butanone 4-phosphate  (cytosol)
   Genes: Shewanella_baltica_S30_bc25__testmultiplegenomes.RAST.CDS.145 or Shewanella_baltica_S30_bc25__testmultiplegenomes.RAST.CDS.1167

5. 5 amino 6 D ribitylaminouracil butanedionetransferase, EC 2.5.1.78
   4-(1-D-Ribitylamino)-5-aminouracil + 3,4-dihydroxy-2-butanone 4-phosphate -> 2 H2O + H+ + Phosphate + 6,7-Dimethyl-8-(1-D-ribityl)lumazine  (cytosol)
   Genes: Shewanella_baltica_S30_bc25__testmultiplegenomes.RAST.CDS.1168

6. 6 7 Dimethyl 8 1 D ribityllumazine 6 7 dimethyl 8 1 D ribityllumazine 2 3 butanediyltransferase, EC 2.5.1.9
   H+ + 2 6,7-Dimethyl-8-(1-D-ribityl)lumazine -> Riboflavin + 4-(1-D-Ribitylamino)-5-aminouracil  (cytosol)
   Genes: Shewanella_baltica_S30_bc25__testmultiplegenomes.RAST.CDS.1166 or Shewanella_baltica_S30_bc25__testmultiplegenomes.RAST.CDS.2250

7. ATP riboflavin 5 phosphotransferase, EC 2.7.1.26
   ATP + Riboflavin <-> H+ + ADP + FMN  (cytosol)
   Genes: Shewanella_baltica_S30_bc25__testmultiplegenomes.RAST.CDS.3438

8. ATP FMN adenylyltransferase, EC 2.7.7.2
   ATP + FMN -> Diphosphate + FAD  (cytosol)
   Genes: Shewanella_baltica_S30_bc25__testmultiplegenomes.RAST.CDS.3438

9. 2 5 diamino 6 ribitylamino 43H pyrimidinone 5 phosphate deaminase, EC 3.5.4.-
   H2O + H+ + 2,5-diamino-6-ribitylamino-4(3H)-pyrimidinone 5'-phosphate -> Ammonium + 5-Amino-6-(5'-phosphoribitylamino)uracil  (cytosol)
   Genes: Shewanella_baltica_S30_bc25__testmultiplegenomes.RAST.CDS.1165